Glycolysis / Gluconeogenesis in an organism or community that the file does not name
Subsystem of MIT1002-GEM (C-CoMP-STC/GEM-mit1002), a genome-scale metabolic model of an organism or community that the file does not name. It holds 19 reactions and 24 genes.
The model file names no subsystems; reactions are grouped by the subsystem or pathway that their identifiers have in BiGG, VMH, KEGG or MetaCyc, so a group may be only a fragment of its pathway.

- ATP + Oxaloacetate -> ADP + CO2 + Phosphoenolpyruvate in the cytosol. ATP:oxaloacetate carboxy-lyase (transphosphorylating;phosphoenolpyruvate-forming) (EC 4.1.1.49), encoded by pckA [WP_049585467.1].
- ADP + Phosphoenolpyruvate + H+ -> ATP + Pyruvate in the cytosol. ATP:pyruvate 2-O-phosphotransferase (EC 2.7.1.40), encoded by pyk [WP_014949855.1].
- Pyruvate + TPP + H+ -> CO2 + 2-Hydroxyethyl-ThPP in the cytosol. pyruvate:thiamin diphosphate acetaldehydetransferase (decarboxylating) (EC 1.2.4.1, 2.2.1.6, 4.1.1.1), encoded by aceE [WP_049586085.1] or ilvN [WP_014975513.1] or (G_WP_014951084.1 [WP_014951084.1] and ilvI [WP_049588309.1]).
- 2-Hydroxyethyl-ThPP + Protein N6-(lipoyl)lysine -> TPP + S-Acetyldihydrolipoamide in the cytosol. 2-(alpha-Hydroxyethyl)thiamine diphosphate:lipoamide (EC 1.2.4.1), encoded by aceE [WP_049586085.1].
- CoA + S-Acetyldihydrolipoamide -> Acetyl-CoA + Protein N6-(dihydrolipoyl)lysine in the cytosol. acetyl-CoA:enzyme N6-(dihydrolipoyl)lysine S-acetyltransferase (EC 2.3.1.12), encoded by aceF [WP_049586087.1].
- 2-Phospho-D-glycerate <-> H2O + Phosphoenolpyruvate in the cytosol. 2-phospho-D-glycerate hydro-lyase (phosphoenolpyruvate-forming) (EC 4.2.1.11), encoded by eno [WP_049585952.1].
- NAD + Phosphate + Glyceraldehyde3-phosphate <-> NADH + H+ + 1,3-Bisphospho-D-glycerate in the cytosol. D-Glyceraldehyde-3-phosphate:NAD+ oxidoreductase(phosphorylating) (EC 1.2.1.59, 1.2.1.12), encoded by gap [WP_014976817.1] or gapA [WP_049587602.1].
- ATP + 3-Phosphoglycerate <-> ADP + 1,3-Bisphospho-D-glycerate in the cytosol. ATP:3-phospho-D-glycerate 1-phosphotransferase (EC 2.7.2.3), encoded by pgk [WP_049586192.1].
- Glyceraldehyde3-phosphate <-> Glycerone-phosphate in the cytosol. D-glyceraldehyde-3-phosphate aldose-ketose-isomerase (EC 5.3.1.1), encoded by tpiA [WP_080986462.1].
- ADPglucose + glycogen(n-1) <-> ADP + Glycogen in the cytosol. glycogen synthase (ADPGlc) (EC 2.4.1.21), encoded by glgA [WP_049588401.1].
- 2-Phospho-D-glycerate <-> 3-Phosphoglycerate in the cytosol. 2-Phospho-D-glycerate 2,3-phosphomutase (EC 5.4.2.11, 5.4.2.1, 5.4.2.12), encoded by gpmA [WP_014947970.1] or gpmA [WP_014947970.1].
- Glucose-1-phosphate <-> D-glucose-6-phosphate in the cytosol. alpha-D-Glucose 1-phosphate 1,6-phosphomutase (EC 5.4.2.2, 5.4.2.5), encoded by pgm [WP_049588979.1].
- D-glucose-6-phosphate <-> D-fructose-6-phosphate in the cytosol. D-glucose-6-phosphate aldose-ketose-isomerase (EC 5.3.1.9), encoded by pgi [WP_049586025.1].
- H2O + NADP + Glyceraldehyde3-phosphate -> NADPH + 2 H+ + 3-Phosphoglycerate in the cytosol. D-glyceraldehyde 3-phosphate:NADP+ oxidoreductase (EC 1.2.1.9), encoded by betB [WP_014950281.1] or slaB [WP_049585722.1].
- H2O + NAD + Acetaldehyde -> NADH + Acetate + 2 H+ in the cytosol. Acetaldehyde:NAD+ oxidoreductase (EC 1.2.1.3, 1.2.1.5), encoded by betB [WP_014950281.1] or G_WP_049588355.1 [WP_049588355.1].
- ATP + CoA + Acetate -> PPi + AMP + Acetyl-CoA + H+ in the cytosol. Acetate:CoA ligase (AMP-forming) (EC 6.2.1.1), encoded by acs [WP_049586975.1].
- NAD + Ethanol <-> NADH + H+ + Acetaldehyde in the cytosol. Ethanol:NAD+ oxidoreductase (EC 1.1.1.1, 1.1.1.71), encoded by adhP [WP_049587342.1] or eutG [WP_049586860.1].
- H2O + NADP + Acetaldehyde -> NADPH + Acetate + 2 H+ in the cytosol. Acetaldehyde:NADP+ oxidoreductase (EC 1.2.1.4, 1.2.1.3, 1.2.1.5), encoded by betB [WP_014950281.1].
- Acetaldehyde + NADPH + H+ <-> Ethanol + NADP in the cytosol. Ethanol:NADP+ oxidoreductase (EC 1.1.1.2), encoded by adhP [WP_049587342.1] or adh [WP_080986362.1] or ahr [WP_049588854.1].

Genes: pckA, aceE, pyk, gap, gapA, betB, G_WP_049588355.1, tpiA, glgA, aceF, pgk, gpmA, adhP, eutG, ilvN, G_WP_014951084.1, ilvI, eno, acs, pgm, pgi, slaB, adh, ahr